Metabolic pathways - Puccinia graminis (part 3 of 8)
KEGG pathway pgr01100
Organism: Puccinia graminis (Eukaryotes > Fungi > Basidiomycetes > Pucciniomycetes)
Derived from the reference map by orthology, which does not show that the pathway is active here.

## UDP-GlcNAc biosynthesis, eukaryotes, Fru-6P => UDP-GlcNAc (module M00892, complete in this genome)
4) N-Acetyl-alpha-D-glucosamine 1-phosphate <=> UDP-N-acetyl-alpha-D-glucosamine. UTP + N-Acetyl-alpha-D-glucosamine 1-phosphate <=> Diphosphate + UDP-N-acetyl-alpha-D-glucosamine (R00416, EC 2.7.7.23). Catalysed by UDP-N-acetylglucosamine/UDP-N-acetylgalactosamine diphosphorylase: PGTG_14905.

## Proline metabolism (module M00972, complete in this genome)
1) L-Ornithine <=> L-Glutamate 5-semialdehyde. L-Ornithine + 2-Oxoglutarate <=> L-Glutamate 5-semialdehyde + L-Glutamate (R00667, EC 2.6.1.13). Catalysed by ornithine--oxo-acid transaminase: PGTG_11957, PGTG_18367, PGTG_20124, PGTG_20311, PGTG_22767.
2) L-Glutamate 5-semialdehyde <=> (S)-1-Pyrroline-5-carboxylate. L-Glutamate 5-semialdehyde <=> (S)-1-Pyrroline-5-carboxylate + H2O (R03314). Non-enzymatic.
3) (S)-1-Pyrroline-5-carboxylate <=> L-Proline. L-Proline + NAD+ <=> (S)-1-Pyrroline-5-carboxylate + NADH + H+ (R01248, EC 1.5.1.2). Catalysed by pyrroline-5-carboxylate reductase: PGTG_01617. Alternatively: L-Proline + NADP+ <=> (S)-1-Pyrroline-5-carboxylate + NADPH + H+ (R01251, EC 1.5.1.2). Catalysed by pyrroline-5-carboxylate reductase: PGTG_01617.
4) L-Proline <=> (S)-1-Pyrroline-5-carboxylate. L-Proline + Quinone <=> (S)-1-Pyrroline-5-carboxylate + Hydroquinone (R01253, EC 1.5.5.2). Catalysed by proline dehydrogenase: PGTG_08459.

## C10-C20 isoprenoid biosynthesis, non-plant eukaryotes (module M00367, complete in this genome)
1) Dimethylallyl diphosphate + Isopentenyl diphosphate <=> Geranyl diphosphate. Dimethylallyl diphosphate + Isopentenyl diphosphate <=> Diphosphate + Geranyl diphosphate (R01658, EC 2.5.1.1). Catalysed by farnesyl diphosphate synthase: PGTG_00514, PGTG_16289; geranylgeranyl diphosphate synthase, type III: PGTG_12321, PGTG_19831.
2) Geranyl diphosphate + Isopentenyl diphosphate <=> trans,trans-Farnesyl diphosphate. Geranyl diphosphate + Isopentenyl diphosphate <=> Diphosphate + trans,trans-Farnesyl diphosphate (R02003, EC 2.5.1.10). Catalysed by farnesyl diphosphate synthase: PGTG_00514, PGTG_16289; geranylgeranyl diphosphate synthase, type III: PGTG_12321, PGTG_19831.
3) trans,trans-Farnesyl diphosphate + Isopentenyl diphosphate <=> Geranylgeranyl diphosphate. trans,trans-Farnesyl diphosphate + Isopentenyl diphosphate <=> Diphosphate + Geranylgeranyl diphosphate (R02061, EC 2.5.1.29). Catalysed by geranylgeranyl diphosphate synthase, type III: PGTG_12321, PGTG_19831.

## Proline biosynthesis, glutamate => proline (module M00015, complete in this genome)
1) L-Glutamate <=> L-Glutamyl 5-phosphate. ATP + L-Glutamate <=> ADP + L-Glutamyl 5-phosphate (R00239, EC 2.7.2.11). Catalysed by glutamate 5-kinase: PGTG_11734.
2) L-Glutamyl 5-phosphate <=> L-Glutamate 5-semialdehyde. L-Glutamate 5-semialdehyde + Orthophosphate + NADP+ <=> L-Glutamyl 5-phosphate + NADPH + H+ (R03313, EC 1.2.1.41). Catalysed by glutamate-5-semialdehyde dehydrogenase: PGTG_14930.
3) L-Glutamate 5-semialdehyde <=> (S)-1-Pyrroline-5-carboxylate. L-Glutamate 5-semialdehyde <=> (S)-1-Pyrroline-5-carboxylate + H2O (R03314). Non-enzymatic.
4) (S)-1-Pyrroline-5-carboxylate <=> L-Proline. Reaction R01251 (PGTG_01617), as in step 3 of module M00972.

## UDP-Glc biosynthesis, Glc => UDP-Glc (module M00549, complete in this genome)
1) alpha-D-Glucose <=> alpha-D-Glucose 6-phosphate. Reaction R01786 (PGTG_17913, PGTG_18333, PGTG_20026, PGTG_21618, PGTG_21621), as in step 1 of module M00001.
2) alpha-D-Glucose 6-phosphate <=> D-Glucose 1-phosphate. D-Glucose 1-phosphate <=> alpha-D-Glucose 6-phosphate (R00959, EC 5.4.2.2). Catalysed by phosphoglucomutase: PGTG_06082, PGTG_13901.
3) D-Glucose 1-phosphate <=> UDP-glucose. UTP + D-Glucose 1-phosphate <=> Diphosphate + UDP-glucose (R00289, EC 2.7.7.9). Catalysed by UTP--glucose-1-phosphate uridylyltransferase: PGTG_17649.

## Phosphatidylcholine (PC) biosynthesis, PE => PC (module M00091, complete in this genome)
1) Phosphatidylethanolamine <=> Phosphatidyl-N-methylethanolamine. S-Adenosyl-L-methionine + Phosphatidylethanolamine <=> S-Adenosyl-L-homocysteine + Phosphatidyl-N-methylethanolamine (R02056, EC 2.1.1.17). Catalysed by phosphatidylethanolamine/phosphatidyl-N-methylethanolamine N-methyltransferase: PGTG_07180; phosphatidylethanolamine N-methyltransferase: PGTG_07196.
2) Phosphatidyl-N-methylethanolamine <=> Phosphatidyl-N-dimethylethanolamine. S-Adenosyl-L-methionine + Phosphatidyl-N-methylethanolamine <=> S-Adenosyl-L-homocysteine + Phosphatidyl-N-dimethylethanolamine (R03424, EC 2.1.1.71). Catalysed by phosphatidylethanolamine/phosphatidyl-N-methylethanolamine N-methyltransferase: PGTG_07180.
3) Phosphatidyl-N-dimethylethanolamine <=> Phosphatidylcholine. S-Adenosyl-L-methionine + Phosphatidyl-N-dimethylethanolamine <=> S-Adenosyl-L-homocysteine + Phosphatidylcholine (R01320, EC 2.1.1.71). Catalysed by phosphatidylethanolamine/phosphatidyl-N-methylethanolamine N-methyltransferase: PGTG_07180.

## Arginine biosynthesis, ornithine => arginine (module M00844, complete in this genome)
1) Carbamoyl phosphate + L-Ornithine <=> L-Citrulline. Carbamoyl phosphate + L-Ornithine <=> Orthophosphate + L-Citrulline (R01398, EC 2.1.3.3). Catalysed by ornithine carbamoyltransferase: PGTG_12127.
2) L-Citrulline + L-Aspartate <=> N-(L-Arginino)succinate. ATP + L-Citrulline + L-Aspartate <=> AMP + Diphosphate + N-(L-Arginino)succinate (R01954, EC 6.3.4.5). Catalysed by argininosuccinate synthase: PGTG_01873, PGTG_12232.
3) N-(L-Arginino)succinate <=> L-Arginine + Fumarate. N-(L-Arginino)succinate <=> Fumarate + L-Arginine (R01086, EC 4.3.2.1). Catalysed by argininosuccinate lyase: PGTG_04819.

## Glycogen biosynthesis, glucose-1P => glycogen/starch (module M00854, complete in this genome)
1) D-Glucose 1-phosphate <=> UDP-glucose. Reaction R00289 (PGTG_17649), as in step 3 of module M00549.
2) UDP-glucose <=> Amylose. UDP-glucose + Amylose <=> UDP + Amylose (R00292, EC 2.4.1.11). Catalysed by glycogen synthase: PGTG_07651; glycogenin: PGTG_07830.
3) From the substrate of step 1: D-Glucose 1-phosphate <=> ADP-glucose. Reaction R00948. No gene is listed for this step.
4) ADP-glucose <=> Amylose. Reaction R02421. No gene is listed for this step.
5) Amylose <=> Starch (R02110, EC 2.4.1.18). Catalysed by 1,4-alpha-glucan branching enzyme: PGTG_17688.

## GDP-Man biosynthesis, Man => GDP-Man (module M01015, complete in this genome)
1) D-Mannose <=> D-Mannose 6-phosphate. ATP + D-Mannose <=> ADP + D-Mannose 6-phosphate (R01326, EC 2.7.1.1). Catalysed by hexokinase: PGTG_17913, PGTG_18333, PGTG_20026, PGTG_21618, PGTG_21621.
2) D-Mannose 6-phosphate <=> D-Mannose 1-phosphate (R01818, EC 5.4.2.8). Catalysed by phosphomannomutase: PGTG_08430.
3) D-Mannose 1-phosphate <=> GDP-mannose. GTP + D-Mannose 1-phosphate <=> Diphosphate + GDP-mannose (R00885, EC 2.7.7.13). Catalysed by mannose-1-phosphate guanylyltransferase: PGTG_11653, PGTG_17414, PGTG_17834.

## Polyamine biosynthesis, arginine => ornithine => putrescine (module M00134, complete in this genome)
1) L-Arginine <=> L-Ornithine. L-Arginine + H2O <=> L-Ornithine + Urea (R00551, EC 3.5.3.1). Catalysed by arginase: PGTG_16455.
2) L-Ornithine <=> Putrescine. L-Ornithine <=> Putrescine + CO2 (R00670, EC 4.1.1.17). Catalysed by ornithine decarboxylase: PGTG_12488.

## Sphingosine degradation (module M00100, complete in this genome)
1) Sphingosine <=> Sphingosine 1-phosphate. Sphingosine + ATP <=> Sphingosine 1-phosphate + ADP (R01926, EC 2.7.1.91). Catalysed by sphingosine kinase: PGTG_01874.
2) Sphingosine 1-phosphate <=> Ethanolamine phosphate. Sphingosine 1-phosphate <=> Ethanolamine phosphate + Hexadecenal (R06516, EC 4.1.2.27). Catalysed by sphinganine-1-phosphate aldolase: PGTG_02329.

## Lipoic acid biosynthesis, eukaryotes, octanoyl-ACP => dihydrolipoyl-H (module M00882, complete in this genome)
1) Octanoyl-[acp] <=> [Glycine cleavage system H]-N6-octanoyl-L-lysine. Octanoyl-[acp] + Glycine cleavage system H <=> [Glycine cleavage system H]-N6-octanoyl-L-lysine + Acyl-carrier protein (R12428, EC 2.3.1.181). Catalysed by lipoyl(octanoyl) transferase 2: PGTG_11333, PGTG_19887.
2) [Glycine cleavage system H]-N6-octanoyl-L-lysine <=> Dihydrolipoylprotein. [Glycine cleavage system H]-N6-octanoyl-L-lysine + [Fe-S] cluster scaffold protein carrying a [4Fe-4S]2+ cluster + 2 S-Adenosyl-L-methionine + 2 Reduced [2Fe-2S] ferredoxin + 8 H+ <=> Dihydrolipoylprotein + [Fe-S] cluster scaffold protein + 2 Hydrogen sulfide + 4 Fe2+ + 2 L-Methionine + 2 5'-Deoxyadenosine + 2 Oxidized [2Fe-2S] ferredoxin (R12424, EC 2.8.1.8). Catalysed by lipoyl synthase: PGTG_04610.

## GDP-L-Fuc biosynthesis, GDP-Man => GDP-L-Fuc (module M01016, complete in this genome)
1) GDP-mannose <=> GDP-4-dehydro-6-deoxy-D-mannose. GDP-mannose <=> GDP-4-dehydro-6-deoxy-D-mannose + H2O (R00888, EC 4.2.1.47). Catalysed by GDPmannose 4,6-dehydratase: PGTG_03607.
2) GDP-4-dehydro-6-deoxy-D-mannose <=> GDP-L-fucose. GDP-L-fucose + NADP+ <=> GDP-4-dehydro-6-deoxy-D-mannose + NADPH + H+ (R05692, EC 1.1.1.271). Catalysed by GDP-L-fucose synthase: PGTG_18451.

## N-glycan precursor biosynthesis (module M00055, partly present)
1) Dolichyl phosphate <=> N-Acetyl-D-glucosaminyldiphosphodolichol. UDP-N-acetyl-alpha-D-glucosamine + Dolichyl phosphate <=> UMP + N-Acetyl-D-glucosaminyldiphosphodolichol (R05969, EC 2.7.8.15). Catalysed by UDP-N-acetylglucosamine--dolichyl-phosphate N-acetylglucosaminephosphotransferase: PGTG_13425.
2) N-Acetyl-D-glucosaminyldiphosphodolichol <=> N,N'-Chitobiosyldiphosphodolichol. UDP-N-acetyl-D-glucosamine + N-Acetyl-D-glucosaminyldiphosphodolichol <=> UDP + N,N'-Chitobiosyldiphosphodolichol (R05970, EC 2.4.1.141). Catalysed by beta-1,4-N-acetylglucosaminyltransferase: PGTG_14320.
3) N,N'-Chitobiosyldiphosphodolichol <=> (GlcNAc)2 (Man)1 (PP-Dol)1. GDP-D-mannose + N,N'-Chitobiosyldiphosphodolichol <=> GDP + G00003 (R05972, EC 2.4.1.142). Catalysed by beta-1,4-mannosyltransferase: PGTG_10245.
4) (GlcNAc)2 (Man)1 (PP-Dol)1 <=> (GlcNAc)2 (Man)2 (PP-Dol)1. GDP-D-mannose + G00003 <=> GDP + G00004 (R05973, EC 2.4.1.132). Catalysed by alpha-1,3/alpha-1,6-mannosyltransferase: PGTG_20272, PGTG_21912.
5) (GlcNAc)2 (Man)2 (PP-Dol)1 <=> (GlcNAc)2 (Man)3 (PP-Dol)1. GDP-D-mannose + G00004 <=> GDP + G00005 (R06238, EC 2.4.1.257). Catalysed by alpha-1,3/alpha-1,6-mannosyltransferase: PGTG_20272, PGTG_21912.
6) (GlcNAc)2 (Man)3 (PP-Dol)1 <=> (GlcNAc)2 (Man)4 (PP-Dol)1. G00005 + GDP-D-mannose <=> G10526 + GDP (R06127, EC 2.4.1.131). Catalysed by alpha-1,2-mannosyltransferase: PGTG_03042.
7) (GlcNAc)2 (Man)4 (PP-Dol)1 <=> (GlcNAc)2 (Man)5 (PP-Dol)1. G10526 + GDP-D-mannose <=> G00006 + GDP (R06128, EC 2.4.1.131). Catalysed by alpha-1,2-mannosyltransferase: PGTG_03042.
8) (GlcNAc)2 (Man)5 (PP-Dol)1 <=> (GlcNAc)2 (Man)6 (PP-Dol)1. Dolichyl phosphate D-mannose + G00006 <=> Dolichyl phosphate + G10595 (R06258, EC 2.4.1.258). Catalysed by alpha-1,3-mannosyltransferase: PGTG_03346.
9) (GlcNAc)2 (Man)6 (PP-Dol)1 <=> (GlcNAc)2 (Man)7 (PP-Dol)1. Dolichyl phosphate D-mannose + G10595 <=> Dolichyl phosphate + G10596 (R06259, EC 2.4.1.259). Catalysed by alpha-1,2-mannosyltransferase: PGTG_09335.
10) (GlcNAc)2 (Man)7 (PP-Dol)1 <=> (GlcNAc)2 (Man)8 (PP-Dol)1. Dolichyl phosphate D-mannose + G10596 <=> Dolichyl phosphate + G10597 (R06260, EC 2.4.1.260). Catalysed by alpha-1,6-mannosyltransferase: PGTG_03644.
11) (GlcNAc)2 (Man)8 (PP-Dol)1 <=> (GlcNAc)2 (Man)9 (PP-Dol)1. Dolichyl phosphate D-mannose + G10597 <=> Dolichyl phosphate + G00007 (R06261, EC 2.4.1.261). Catalysed by alpha-1,2-mannosyltransferase: PGTG_09335.
12) From the substrate of step 1: Dolichyl phosphate <=> Dolichyl beta-D-glucosyl phosphate. UDP-glucose + Dolichyl phosphate <=> UDP + Dolichyl beta-D-glucosyl phosphate (R01005, EC 2.4.1.117). Catalysed by dolichyl-phosphate beta-glucosyltransferase: PGTG_13787.
13) Dolichyl beta-D-glucosyl phosphate + (GlcNAc)2 (Man)9 (PP-Dol)1 <=> (Glc)1 (GlcNAc)2 (Man)9 (PP-Dol)1. Dolichyl D-glucosyl phosphate + G00007 <=> Dolichyl phosphate + G10598 (R06262, EC 2.4.1.267). Catalysed by alpha-1,3-glucosyltransferase: PGTG_13430.
14) (Glc)1 (GlcNAc)2 (Man)9 (PP-Dol)1 <=> (Glc)2 (GlcNAc)2 (Man)9 (PP-Dol)1. Dolichyl D-glucosyl phosphate + G10598 <=> Dolichyl phosphate + G10599 (R06263, EC 2.4.1.265). Catalysed by alpha-1,3-glucosyltransferase: PGTG_14728.
15) (Glc)2 (GlcNAc)2 (Man)9 (PP-Dol)1 <=> (Glc)3 (GlcNAc)2 (Man)9 (PP-Dol)1. Dolichyl D-glucosyl phosphate + G10599 <=> Dolichyl phosphate + G00008 (R06264, EC 2.4.1.256). Catalysed by alpha-1,2-glucosyltransferase: PGTG_13505.

## Ergocalciferol biosynthesis, FPP => ergosterol/ergocalciferol (module M00102, partly present)
1) trans,trans-Farnesyl diphosphate <=> Presqualene diphosphate. 2 trans,trans-Farnesyl diphosphate <=> Diphosphate + Presqualene diphosphate (R00702, EC 2.5.1.21). Catalysed by farnesyl-diphosphate farnesyltransferase: PGTG_00663.
2) Presqualene diphosphate <=> Squalene. Presqualene diphosphate + NADPH + H+ <=> Diphosphate + Squalene + NADP+ (R02872, EC 2.5.1.21). Catalysed by farnesyl-diphosphate farnesyltransferase: PGTG_00663.
3) Squalene <=> (S)-2,3-Epoxysqualene. Squalene + Oxygen + [Reduced NADPH---hemoprotein reductase] <=> (S)-2,3-Epoxysqualene + [Oxidized NADPH---hemoprotein reductase] + H2O (R02874, EC 1.14.14.17). Catalysed by squalene monooxygenase: PGTG_06567.
4) (S)-2,3-Epoxysqualene <=> Lanosterol (R03199, EC 5.4.99.7). Catalysed by lanosterol synthase: PGTG_12360.
5) Lanosterol <=> 4,4-Dimethyl-5alpha-cholesta-8,14,24-trien-3beta-ol. Lanosterol + 3 [Reduced NADPH---hemoprotein reductase] + 3 Oxygen <=> 4,4-Dimethyl-5alpha-cholesta-8,14,24-trien-3beta-ol + Formate + 3 [Oxidized NADPH---hemoprotein reductase] + 4 H2O (R05640, EC 1.14.14.154). Catalysed by sterol 14alpha-demethylase: PGTG_07202.
6) 4,4-Dimethyl-5alpha-cholesta-8,14,24-trien-3beta-ol <=> 14-Demethyllanosterol. 14-Demethyllanosterol + NADP+ <=> 4,4-Dimethyl-5alpha-cholesta-8,14,24-trien-3beta-ol + NADPH + H+ (R05639, EC 1.3.1.70). Catalysed by Delta14-sterol reductase: PGTG_13421.
7) 14-Demethyllanosterol <=> 4alpha-Methylzymosterol-4-carboxylate. 14-Demethyllanosterol + 6 Ferrocytochrome b5 + 3 Oxygen + 6 H+ <=> 4alpha-Methylzymosterol-4-carboxylate + 6 Ferricytochrome b5 + 4 H2O (R07509, EC 1.14.18.9). Catalysed by methylsterol monooxygenase: PGTG_07027.
8) 4alpha-Methylzymosterol-4-carboxylate <=> 3-Keto-4-methylzymosterol. 4alpha-Methylzymosterol-4-carboxylate + NADP+ <=> 3-Keto-4-methylzymosterol + NADPH + H+ + CO2 (R07494, EC 1.1.1.170). Catalysed by sterol-4alpha-carboxylate 3-dehydrogenase (decarboxylating): PGTG_02889.
9) 3-Keto-4-methylzymosterol <=> 4alpha-Methylzymosterol. 3-Keto-4-methylzymosterol + NADPH + H+ <=> 4alpha-Methylzymosterol + NADP+ (R07495, EC 1.1.1.270). Catalysed by 3-keto steroid reductase: PGTG_14396.
10) 4alpha-Methylzymosterol <=> 4alpha-Carboxy-5alpha-cholesta-8,24-dien-3beta-ol. 4alpha-Methylzymosterol + 6 Ferrocytochrome b5 + 3 Oxygen + 6 H+ <=> 4alpha-Carboxy-5alpha-cholesta-8,24-dien-3beta-ol + 6 Ferricytochrome b5 + 4 H2O (R12403, EC 1.14.18.9). Catalysed by methylsterol monooxygenase: PGTG_07027.
11) 4alpha-Carboxy-5alpha-cholesta-8,24-dien-3beta-ol <=> Zymosterone. 4alpha-Carboxy-5alpha-cholesta-8,24-dien-3beta-ol + NADP+ <=> Zymosterone + NADPH + H+ + CO2 (R12404, EC 1.1.1.170). Catalysed by sterol-4alpha-carboxylate 3-dehydrogenase (decarboxylating): PGTG_02889.
12) Zymosterone <=> Zymosterol. Zymosterone + NADPH + H+ <=> Zymosterol + NADP+ (R12405, EC 1.1.1.270). Catalysed by 3-keto steroid reductase: PGTG_14396.
13) Zymosterol <=> Fecosterol. S-Adenosyl-L-methionine + Zymosterol <=> S-Adenosyl-L-homocysteine + Fecosterol (R04427, EC 2.1.1.41). Catalysed by sterol 24-C-methyltransferase: PGTG_02203, PGTG_17346.
14) Fecosterol <=> Episterol (R07497). Catalysed by C-8 sterol isomerase: PGTG_15040.
15) Episterol <=> 5-Dehydroepisterol. Reaction R07491. No gene is listed for this step.
16) 5-Dehydroepisterol <=> Ergosta-5,7,22,24(28)-tetraen-3beta-ol. Reaction R07506. No gene is listed for this step.
17) Ergosta-5,7,22,24(28)-tetraen-3beta-ol <=> Ergosterol. Ergosterol + NADP+ <=> Ergosta-5,7,22,24(28)-tetraen-3beta-ol + NADPH + H+ (R05641, EC 1.3.1.71). Catalysed by Delta24(24(1))-sterol reductase: PGTG_05048, PGTG_17808.
18) Ergosterol <=> Vitamin D2. Ergosterol + hn <=> Vitamin D2 (R03677). Non-enzymatic.

## Valine/isoleucine biosynthesis, pyruvate => valine / 2-oxobutanoate => isoleucine (module M00019, partly present)
1) Pyruvate <=> (S)-2-Acetolactate. (S)-2-Acetolactate + CO2 <=> 2 Pyruvate (R00226, EC 2.2.1.6). Catalysed by acetolactate synthase I/II/III large subunit: PGTG_04994.
2) (S)-2-Acetolactate <=> 3-Hydroxy-3-methyl-2-oxobutanoic acid (R05071, EC 1.1.1.86). Catalysed by ketol-acid reductoisomerase: PGTG_04900.
3) 3-Hydroxy-3-methyl-2-oxobutanoic acid => (R)-2,3-Dihydroxy-3-methylbutanoate. (R)-2,3-Dihydroxy-3-methylbutanoate + NADP+ <=> 3-Hydroxy-3-methyl-2-oxobutanoic acid + NADPH + H+ (R04440, EC 1.1.1.86). Catalysed by ketol-acid reductoisomerase: PGTG_04900.
  Alternative to steps 2-3: (S)-2-Acetolactate => (R)-2,3-Dihydroxy-3-methylbutanoate. (R)-2,3-Dihydroxy-3-methylbutanoate + NADP+ <=> (S)-2-Acetolactate + NADPH + H+ (R04439, EC 1.1.1.86). Catalysed by ketol-acid reductoisomerase: PGTG_04900.
4) (R)-2,3-Dihydroxy-3-methylbutanoate <=> 3-Methyl-2-oxobutanoic acid. (R)-2,3-Dihydroxy-3-methylbutanoate <=> 3-Methyl-2-oxobutanoic acid + H2O (R04441, EC 4.2.1.9). Catalysed by dihydroxy-acid dehydratase: PGTG_09284.
5) 3-Methyl-2-oxobutanoic acid <=> L-Valine. L-Valine + 2-Oxoglutarate <=> 3-Methyl-2-oxobutanoic acid + L-Glutamate (R01214, EC 2.6.1.42). Catalysed by branched-chain amino acid aminotransferase: PGTG_12292.
6) New starting compound: 2-Oxobutanoate <=> (S)-2-Aceto-2-hydroxybutanoate. Pyruvate + 2-Oxobutanoate <=> (S)-2-Aceto-2-hydroxybutanoate + CO2 (R08648, EC 2.2.1.6). Catalysed by acetolactate synthase I/II/III large subunit: PGTG_04994.
7) (S)-2-Aceto-2-hydroxybutanoate <=> (R)-3-Hydroxy-3-methyl-2-oxopentanoate (R05069, EC 1.1.1.86). Catalysed by ketol-acid reductoisomerase: PGTG_04900.
8) (R)-3-Hydroxy-3-methyl-2-oxopentanoate => (R)-2,3-Dihydroxy-3-methylpentanoate. (R)-2,3-Dihydroxy-3-methylpentanoate + NADP+ <=> (R)-3-Hydroxy-3-methyl-2-oxopentanoate + NADPH + H+ (R05068, EC 1.1.1.86). Catalysed by ketol-acid reductoisomerase: PGTG_04900.
9) (R)-2,3-Dihydroxy-3-methylpentanoate <=> (S)-3-Methyl-2-oxopentanoic acid. (R)-2,3-Dihydroxy-3-methylpentanoate <=> (S)-3-Methyl-2-oxopentanoic acid + H2O (R05070, EC 4.2.1.9). Catalysed by dihydroxy-acid dehydratase: PGTG_09284.
10) (S)-3-Methyl-2-oxopentanoic acid <=> L-Isoleucine. L-Isoleucine + 2-Oxoglutarate <=> (S)-3-Methyl-2-oxopentanoic acid + L-Glutamate (R02199, EC 2.6.1.42). Catalysed by branched-chain amino acid aminotransferase: PGTG_12292.

## Tetrahydrofolate biosynthesis, GTP => THF (module M00126, partly present)
1) GTP <=> Formamidopyrimidine nucleoside triphosphate. GTP + H2O <=> Formamidopyrimidine nucleoside triphosphate (R00428, EC 3.5.4.16). Catalysed by GTP cyclohydrolase IA: PGTG_19999.
2) Formamidopyrimidine nucleoside triphosphate <=> 2,5-Diaminopyrimidine nucleoside triphosphate. Formamidopyrimidine nucleoside triphosphate + H2O <=> 2,5-Diaminopyrimidine nucleoside triphosphate + Formate (R05046, EC 3.5.4.16). Catalysed by GTP cyclohydrolase IA: PGTG_19999.
3) 2,5-Diaminopyrimidine nucleoside triphosphate <=> 2,5-Diamino-6-(5'-triphosphoryl-3',4'-trihydroxy-2'-oxopentyl)-amino-4-oxopyrimidine (R05048, EC 3.5.4.16). Catalysed by GTP cyclohydrolase IA: PGTG_19999.
4) 2,5-Diamino-6-(5'-triphosphoryl-3',4'-trihydroxy-2'-oxopentyl)-amino-4-oxopyrimidine <=> 7,8-Dihydroneopterin 3'-triphosphate. 7,8-Dihydroneopterin 3'-triphosphate + H2O <=> 2,5-Diamino-6-(5'-triphosphoryl-3',4'-trihydroxy-2'-oxopentyl)-amino-4-oxopyrimidine (R04639, EC 3.5.4.16). Catalysed by GTP cyclohydrolase IA: PGTG_19999.
5) 7,8-Dihydroneopterin 3'-triphosphate <=> Dihydroneopterin phosphate. Reaction R04638. No gene is listed for this step.
6) Dihydroneopterin phosphate <=> 7,8-Dihydroneopterin. Reaction R04621. No gene is listed for this step.
  Alternative to steps 5-6: 7,8-Dihydroneopterin 3'-triphosphate <=> 7,8-Dihydroneopterin. 7,8-Dihydroneopterin 3'-triphosphate + 3 H2O <=> 7,8-Dihydroneopterin + 3 Orthophosphate (R04620, EC 3.1.3.1). Catalysed by alkaline phosphatase: PGTG_09482; alkaline phosphatase D: PGTG_17475, PGTG_18527.
7) 7,8-Dihydroneopterin <=> 6-(Hydroxymethyl)-7,8-dihydropterin. Reaction R03504. No gene is listed for this step.
8) 6-(Hydroxymethyl)-7,8-dihydropterin <=> 6-Hydroxymethyl-7,8-dihydropterin diphosphate. ATP + 6-(Hydroxymethyl)-7,8-dihydropterin <=> AMP + 6-Hydroxymethyl-7,8-dihydropterin diphosphate (R03503, EC 2.7.6.3). Catalysed by 2-amino-4-hydroxy-6-hydroxymethyldihydropteridine diphosphokinase / dihydropteroate synthase: PGTG_05359, PGTG_12640.
9) From the product of step 7: 6-(Hydroxymethyl)-7,8-dihydropterin <=> Dihydropteroate. 6-(Hydroxymethyl)-7,8-dihydropterin + 4-Aminobenzoate <=> Dihydropteroate + H2O (R03066, EC 2.5.1.15). Catalysed by 2-amino-4-hydroxy-6-hydroxymethyldihydropteridine diphosphokinase / dihydropteroate synthase: PGTG_05359, PGTG_12640.
10) From the product of step 8: 6-Hydroxymethyl-7,8-dihydropterin diphosphate <=> Dihydropteroate. 6-Hydroxymethyl-7,8-dihydropterin diphosphate + 4-Aminobenzoate <=> Diphosphate + Dihydropteroate (R03067, EC 2.5.1.15). Catalysed by 2-amino-4-hydroxy-6-hydroxymethyldihydropteridine diphosphokinase / dihydropteroate synthase: PGTG_05359, PGTG_12640.
11) Dihydropteroate <=> Dihydrofolate. ATP + Dihydropteroate + L-Glutamate <=> ADP + Orthophosphate + Dihydrofolate (R02237, EC 6.3.2.17). Catalysed by folylpolyglutamate synthase: PGTG_17179.
12) Dihydrofolate <=> Tetrahydrofolate. Tetrahydrofolate + NAD+ <=> Dihydrofolate + NADH + H+ (R00936, EC 1.5.1.3). Catalysed by dihydrofolate reductase: PGTG_11433. Alternatively: Tetrahydrofolate + NADP+ <=> Dihydrofolate + NADPH + H+ (R00939, EC 1.5.1.3). Catalysed by dihydrofolate reductase: PGTG_11433.

## Citrate cycle (TCA cycle, Krebs cycle) (module M00009, partly present)
1) Acetyl-CoA + Oxaloacetate <=> Citrate. Reaction R00351 (PGTG_10468, PGTG_17180), as in step 1 of module M00012.
2) Citrate <=> Isocitrate. Reaction R01325 (PGTG_18319), as in step 2 of module M00012. Then: Reaction R01900 (PGTG_18319), as in step 3 of module M00012. Alternatively: Reaction R01324 (PGTG_18319), as in step 2 of module M00010.
3) Isocitrate <=> 2-Oxoglutarate. Reaction R00709 (PGTG_01926), as in step 3 of module M00010.
4) 2-Oxoglutarate + Enzyme N6-(lipoyl)lysine => [Dihydrolipoyllysine-residue succinyltransferase] S-succinyldihydrolipoyllysine. 2-Oxoglutarate + Thiamin diphosphate <=> 3-Carboxy-1-hydroxypropyl-ThPP + CO2 (R00621, EC 1.2.4.2). Catalysed by 2-oxoglutarate dehydrogenase E1 component: PGTG_02140. Then: 3-Carboxy-1-hydroxypropyl-ThPP + Enzyme N6-(lipoyl)lysine <=> [Dihydrolipoyllysine-residue succinyltransferase] S-succinyldihydrolipoyllysine + Thiamin diphosphate (R03316, EC 1.2.4.2). Catalysed by 2-oxoglutarate dehydrogenase E1 component: PGTG_02140. Alternatively: 2-Oxoglutarate + Enzyme N6-(lipoyl)lysine <=> [Dihydrolipoyllysine-residue succinyltransferase] S-succinyldihydrolipoyllysine + CO2 (R01700, EC 1.2.4.2). Catalysed by 2-oxoglutarate dehydrogenase E1 component: PGTG_02140.
5) [Dihydrolipoyllysine-residue succinyltransferase] S-succinyldihydrolipoyllysine => Succinyl-CoA + Enzyme N6-(dihydrolipoyl)lysine. Reaction R02570. No gene is listed for this step.
6) Enzyme N6-(dihydrolipoyl)lysine <=> Enzyme N6-(lipoyl)lysine. Reaction R07618 (PGTG_07188), as in step 4 of module M00036.
7) Succinyl-CoA <=> Succinate. GTP + Succinate + CoA <=> GDP + Orthophosphate + Succinyl-CoA (R00432, EC 6.2.1.4). Catalysed by succinyl-CoA synthetase alpha subunit: PGTG_00377; succinyl-CoA synthetase beta subunit: PGTG_05991. Alternatively: ITP + Succinate + CoA <=> IDP + Orthophosphate + Succinyl-CoA (R00727, EC 6.2.1.4). Catalysed by succinyl-CoA synthetase alpha subunit: PGTG_00377; succinyl-CoA synthetase beta subunit: PGTG_05991.
8) Succinate <=> Fumarate. Quinone + Succinate <=> Hydroquinone + Fumarate (R02164, EC 1.3.5.1). Catalysed by succinate dehydrogenase (ubiquinone) flavoprotein subunit: PGTG_10848; succinate dehydrogenase (ubiquinone) cytochrome b560 subunit: PGTG_02673; succinate dehydrogenase (ubiquinone) membrane anchor subunit: PGTG_10911.
9) Fumarate <=> (S)-Malate. (S)-Malate <=> Fumarate + H2O (R01082, EC 4.2.1.2). Catalysed by fumarate hydratase, class II: PGTG_07824.
10) (S)-Malate <=> Oxaloacetate. Reaction R00342 (PGTG_04865, PGTG_17218), as in step 6 of module M00012.

## Pentose phosphate pathway (Pentose phosphate cycle) (module M00004, partly present)
1) beta-D-Glucose 6-phosphate <=> D-Glucono-1,5-lactone 6-phosphate. Reaction R02736 (PGTG_06079), as in step 1 of module M00006. Alternatively: Reaction R10907 (PGTG_06079), as in step 1 of module M00006.
2) D-Glucono-1,5-lactone 6-phosphate <=> 6-Phospho-D-gluconate. Reaction R02035 (PGTG_14062), as in step 2 of module M00006.
3) 6-Phospho-D-gluconate <=> D-Ribulose 5-phosphate. Reaction R01528 (PGTG_08717), as in step 3 of module M00006. Alternatively: Reaction R10221 (PGTG_08717), as in step 3 of module M00006.
4) D-Ribulose 5-phosphate <=> D-Xylulose 5-phosphate (R01529, EC 5.1.3.1). Catalysed by ribulose-phosphate 3-epimerase: PGTG_15408.
5) From the product of step 3: D-Ribulose 5-phosphate <=> D-Ribose 5-phosphate. D-Ribose 5-phosphate <=> D-Ribulose 5-phosphate (R01056, EC 5.3.1.6). Catalysed by ribose 5-phosphate isomerase A: PGTG_09493.
6) D-Ribose 5-phosphate + D-Xylulose 5-phosphate <=> Sedoheptulose 7-phosphate + D-Glyceraldehyde 3-phosphate. Reaction R01641. No gene is listed for this step.
7) Sedoheptulose 7-phosphate + D-Glyceraldehyde 3-phosphate <=> D-Erythrose 4-phosphate + D-Fructose 6-phosphate (R08575, EC 2.2.1.2). Catalysed by transaldolase: PGTG_01669.
8) D-Erythrose 4-phosphate + D-Xylulose 5-phosphate <=> D-Fructose 6-phosphate + D-Glyceraldehyde 3-phosphate. Reaction R01067. No gene is listed for this step.
9) D-Fructose 6-phosphate <=> alpha-D-Glucose 6-phosphate. Reaction R13199 (PGTG_07534), as in step 2 of module M00001.
10) alpha-D-Glucose 6-phosphate <=> beta-D-Glucose 6-phosphate (R02739, EC 5.1.3.15, 5.3.1.9). Catalysed by glucose-6-phosphate 1-epimerase: PGTG_05095; glucose-6-phosphate isomerase: PGTG_07534.

## GPI-anchor biosynthesis, core oligosaccharide (module M00065, partly present)
1) 1-Phosphatidyl-D-myo-inositol <=> (GlcNAc)1 (Ino-P)1. UDP-N-acetyl-D-glucosamine + 1-Phosphatidyl-D-myo-inositol <=> UDP + G00143 (R05916, EC 2.4.1.198). Catalysed by phosphatidylinositol N-acetylglucosaminyltransferase subunit A: PGTG_11033; phosphatidylinositol N-acetylglucosaminyltransferase subunit H: PGTG_11034; phosphatidylinositol N-acetylglucosaminyltransferase subunit C: PGTG_18399; phosphatidylinositol N-acetylglucosaminyltransferase subunit Q: PGTG_22182; phosphatidylinositol N-acetylglucosaminyltransferase subunit P: PGTG_10503.
2) (GlcNAc)1 (Ino-P)1 <=> (GlcN)1 (Ino-P)1. G00143 + H2O <=> G00144 + Acetate (R05917, EC 3.5.1.89). Catalysed by N-acetylglucosaminylphosphatidylinositol deacetylase: PGTG_12159, PGTG_19418.
3) (GlcN)1 (Ino-P)1 <=> (GlcN)1 (Ino(acyl)-P)1. G00144 + Palmitoyl-CoA <=> G00145 + CoA (R05918, EC 2.3.-.-). Catalysed by glucosaminylphosphatidylinositol acyltransferase: PGTG_05770.
4) (GlcN)1 (Ino(acyl)-P)1 <=> (GlcN)1 (Ino(acyl)-P)1 (Man)1. Dolichyl phosphate D-mannose + G00145 <=> Dolichyl phosphate + G00146 (R05919, EC 2.4.1.-). Catalysed by GPI mannosyltransferase 1 subunit M: PGTG_08241.
5) (GlcN)1 (Ino(acyl)-P)1 (Man)1 <=> (GlcN)1 (Ino(acyl)-P)1 (Man)2. G00146 + Dolichyl phosphate D-mannose <=> G13128 + Dolichyl phosphate (R12350, EC 2.4.1.-). Catalysed by GPI mannosyltransferase 2: PGTG_09416.
6) (GlcN)1 (Ino(acyl)-P)1 (Man)2 <=> (GlcN)1 (Ino(acyl)-P)1 (Man)2 (EtN)1 (P)1. G13128 + Phosphatidylethanolamine <=> G00148 + 1,2-Diacyl-sn-glycerol (R12351, EC 2.7.-.-). Catalysed by GPI ethanolamine phosphate transferase 1: PGTG_00455.
7) (GlcN)1 (Ino(acyl)-P)1 (Man)2 (EtN)1 (P)1 <=> (GlcN)1 (Ino(acyl)-P)1 (Man)3 (EtN)1 (P)1. Dolichyl phosphate D-mannose + G00148 <=> Dolichyl phosphate + G00149 (R05922, EC 2.4.1.-). Catalysed by GPI mannosyltransferase 3: PGTG_01857, PGTG_09793.
8) (GlcN)1 (Ino(acyl)-P)1 (Man)3 (EtN)1 (P)1 <=> (GlcN)1 (Ino(acyl)-P)1 (Man)3 (EtN)2 (P)2. Phosphatidylethanolamine + G00149 <=> 1,2-Diacyl-sn-glycerol + G13044 (R08107, EC 2.7.-.-). Catalysed by GPI ethanolamine phosphate transferase 2/3 subunit F: PGTG_14940; GPI ethanolamine phosphate transferase 3 subunit O: PGTG_00345.
9) (GlcN)1 (Ino(acyl)-P)1 (Man)3 (EtN)2 (P)2 <=> (GlcN)1 (Ino(acyl)-P)1 (Man)3 (EtN)3 (P)3. Phosphatidylethanolamine + G13044 <=> 1,2-Diacyl-sn-glycerol + G13152 (R12702, EC 2.7.-.-). Catalysed by GPI ethanolamine phosphate transferase 2/3 subunit F: PGTG_14940; ethanolamine phosphate transferase 2 subunit G: PGTG_03666.

## Lysine biosynthesis, AAA pathway, 2-oxoglutarate => 2-aminoadipate => lysine (module M00030, partly present)
1) 2-Oxoglutarate + Acetyl-CoA <=> (R)-2-Hydroxybutane-1,2,4-tricarboxylate. Acetyl-CoA + H2O + 2-Oxoglutarate <=> (R)-2-Hydroxybutane-1,2,4-tricarboxylate + CoA (R00271, EC 2.3.3.14). Catalysed by homocitrate synthase: PGTG_01903.
2) (R)-2-Hydroxybutane-1,2,4-tricarboxylate <=> (Z)-But-1-ene-1,2,4-tricarboxylate. (R)-2-Hydroxybutane-1,2,4-tricarboxylate <=> (Z)-But-1-ene-1,2,4-tricarboxylate + H2O (R03444, EC 4.2.1.-). Catalysed by homoaconitase: PGTG_03886.
3) (Z)-But-1-ene-1,2,4-tricarboxylate <=> Homoisocitrate. Homoisocitrate <=> (Z)-But-1-ene-1,2,4-tricarboxylate + H2O (R04371, EC 4.2.1.36). Catalysed by homoaconitate hydratase: PGTG_09399.
4) Homoisocitrate <=> 2-Oxoadipate. Reaction R01934. No gene is listed for this step.
5) 2-Oxoadipate <=> L-2-Aminoadipate. Reaction R01939. No gene is listed for this step.
6) L-2-Aminoadipate <=> L-2-Aminoadipate adenylate. L-2-Aminoadipate + ATP <=> L-2-Aminoadipate adenylate + Diphosphate (R03098, EC 1.2.1.95). Catalysed by L-2-aminoadipate reductase: PGTG_07683.
7) L-2-Aminoadipate adenylate <=> alpha-Aminoadipoyl-S-acyl enzyme. L-2-Aminoadipate adenylate + Holo-Lys2 <=> alpha-Aminoadipoyl-S-acyl enzyme + AMP (R04863, EC 1.2.1.95). Catalysed by L-2-aminoadipate reductase: PGTG_07683.
